Cardiolipin Biosynthesis CL(a-13:0/i-16:0/i-21:0/24:0) (SMP0440167)

Organism: Homo sapiens
Category: Metabolite Pathway / Metabolic

Summary:
Cardiolipin (CL) is an important component of the inner mitochondrial membrane where it constitutes about 20% of the total lipid composition. It is essential for the optimal function of numerous enzymes that are involved in mitochondrial energy metabolism (Wikipedia). Cardiolipin biosynthesis occurs mainly in the mitochondria, but there also exists an alternative synthesis route for CDP-diacylglycerol that takes place in the endoplasmic reticulum. This second route may supplement this pathway. All membrane-localized enzymes are coloured dark green in the image. First, dihydroxyacetone phosphate (or glycerone phosphate) from glycolysis is used by the cytosolic enzyme glycerol-3-phosphate dehydrogenase [NAD(+)] to synthesize sn-glycerol 3-phosphate. Second, the mitochondrial outer membrane enzyme glycerol-3-phosphate acyltransferase esterifies an acyl-group to the sn-1 position of sn-glycerol 3-phosphate to form 1-acyl-sn-glycerol 3-phosphate (lysophosphatidic acid or LPA). Third, the enzyme 1-acyl-sn-glycerol-3-phosphate acyltransferase converts LPA into phosphatidic acid (PA or 1,2-diacyl-sn-glycerol 3-phosphate) by esterifying an acyl-group to the sn-2 position of the glycerol backbone. PA is then transferred to the inner mitochondrial membrane to continue cardiolipin synthesis. Fourth, magnesium-dependent phosphatidate cytidylyltransferase catalyzes the conversion of PA into CDP-diacylglycerol. Fifth, CDP-diacylglycerol--glycerol-3-phosphate 3-phosphatidyltransferase synthesizes phosphatidylglycerophosphate (PGP). Sixth, phosphatidylglycerophosphatase and protein-tyrosine phosphatase dephosphorylates PGP to form phosphatidylglycerol (PG). Last, cardiolipin synthase catalyzes the synthesis of cardiolipin by transferring a phosphatidyl group from a second CDP-diacylglycerol to PG. It requires a divalent metal cation cofactor.

References:
PMID 16678169, PMID 21173190, PMID 22409430, PMID 18238778, PMID 16460752, PMID 24549054, PMID 7772607, PMID 14702039, PMID 17974005